Pentose phosphate pathway in Actinomyces johnsonii F0510
Subsystem of AGORA2 Actinomyces johnsonii F0510, a genome-scale metabolic model of Actinomyces johnsonii F0510, version 2.01. It holds 17 reactions and 15 genes.

reaction | equation | compartment | EC | gene rule | PMID
DRBK: Deoxyribokinase | ATP + 2-deoxy-D-ribose => 2-deoxy-D-ribose 5-phosphate(2-) + ADP + H+ | cytosol | 2.7.1.15 | HMPREF1549_RS01095 or HMPREF1549_RS07300 | -
DRPAr: 2-Deoxy-D-ribose-5-phosphate acetaldehyde-lyase | 2-deoxy-D-ribose 5-phosphate(2-) <=> Acetaldehyde + Glyceraldehyde 3-phosphate | cytosol | 4.1.2.4 | HMPREF1549_RS10760 | -
TALA: Transaldolase | Glyceraldehyde 3-phosphate + Sedoheptulose 7-phosphate <=> D-Erythrose 4-phosphate + D-Fructose 6-phosphate | cytosol | 2.2.1.2 | HMPREF1549_RS05095 | -
FBA3: Sedoheptulose 1,7-bisphosphate D-glyceraldehyde-3-phosphate-lyase | Sedoheptulose 1,7-bisphosphate <=> Dihydroxyacetone phosphate + D-Erythrose 4-phosphate | cytosol | 4.1.2.13 | HMPREF1549_RS09700 | -
TKT2: Transketolase | D-Erythrose 4-phosphate + D-xylulose 5-phosphate(2-) <=> D-Fructose 6-phosphate + Glyceraldehyde 3-phosphate | cytosol | 2.2.1.1 | HMPREF1549_RS02800 | -
TKT1: Transketolase | alpha-D-Ribose 5-phosphate + D-xylulose 5-phosphate(2-) <=> Glyceraldehyde 3-phosphate + Sedoheptulose 7-phosphate | cytosol | 2.2.1.1 | HMPREF1549_RS02800 | -
PFK_3: ATPSedoheptulose 7-phosphate 1-phosphotransferase | ATP + Sedoheptulose 7-phosphate => ADP + H+ + Sedoheptulose 1,7-bisphosphate | cytosol | 2.7.1.11 | HMPREF1549_RS12610 | -
G6PBDH: beta-D-Glucose-6-phosphateNADP+ 1-oxoreductase | beta-D-glucose 6-phosphate + NADP+ <=> 6-phospho-D-glucono-1,5-lactone + H+ + NADPH | cytosol | 1.1.1.49 | HMPREF1549_RS01825 | -
PGL: 6-Phosphogluconolactonase | 6-phospho-D-glucono-1,5-lactone + H2O => 6-Phospho-D-gluconate + H+ | cytosol | 3.1.1.31 | HMPREF1549_RS01815 | -
GND: Phosphogluconate Dehydrogenase | 6-Phospho-D-gluconate + NADP+ => CO2 + NADPH + D-ribulose 5-phosphate(2-) | cytosol | 1.1.1.351, 1.1.1.44 | HMPREF1549_RS01830 | -
RPE: Ribulose 5-Phosphate 3-Epimerase | D-ribulose 5-phosphate(2-) <=> D-xylulose 5-phosphate(2-) | cytosol | 5.1.3.1 | HMPREF1549_RS04380 | -
RPI: Ribose-5-Phosphate Isomerase | alpha-D-Ribose 5-phosphate <=> D-ribulose 5-phosphate(2-) | cytosol | 5.3.1.6 | HMPREF1549_RS08855 or HMPREF1549_RS03315 | -
GND2: phosphogluconate dehydrogenase, NAD-dependent | 6-Phospho-D-gluconate + NAD+ => CO2 + NADH + D-ribulose 5-phosphate(2-) | cytosol | - | HMPREF1549_RS01830 | -
G6PDH2: glucose 6-phosphate dehydrogenase | D-Glucose 6-phosphate + NADP+ => 6-phospho-D-glucono-1,5-lactone + H+ + NADPH | cytosol | - | HMPREF1549_RS01825 | -
GNK: gluconokinase | ATP + D-gluconate => 6-Phospho-D-gluconate + ADP + H+ | cytosol | 2.7.1.12 | HMPREF1549_RS07710 | -
RBK: Ribokinase | ATP + D-ribose => ADP + H+ + alpha-D-Ribose 5-phosphate | cytosol | 2.7.1.15 | HMPREF1549_RS07300 or HMPREF1549_RS01095 | -
PRPPS: Phosphoribosylpyrophosphate Synthetase | ATP + alpha-D-Ribose 5-phosphate <=> AMP + H+ + 5-Phospho-alpha-D-ribose 1-diphosphate | cytosol | 2.7.6.1 | HMPREF1549_RS05850 | -

Genes: HMPREF1549_RS01095, HMPREF1549_RS07300, HMPREF1549_RS10760, HMPREF1549_RS09700, HMPREF1549_RS01825, HMPREF1549_RS01830, HMPREF1549_RS07710, HMPREF1549_RS12610, HMPREF1549_RS01815, HMPREF1549_RS05850, HMPREF1549_RS04380, HMPREF1549_RS08855, HMPREF1549_RS03315, HMPREF1549_RS05095, HMPREF1549_RS02800